2'-deoxymugineic acid phytosiderophore biosynthesis in an organism or community that the file does not name
Subsystem of KEGGModel (opencobra/cobratoolbox), a genome-scale metabolic model of an organism or community that the file does not name. It holds 4 reactions.
The model file names no subsystems; reactions are grouped by the subsystem or pathway that their identifiers have in BiGG, VMH, KEGG or MetaCyc, so a group may be only a fragment of its pathway.

1. S-adenosyl-L-methionine:S-adenosyl-L-methionine
   3 amet <=> 3 5mta + Nicotianamine  (cytosol)

2. nicotianamine:2-oxoglutarate aminotransferase
   akg + Nicotianamine <=> glu-L + 3''-Deamino-3''-oxonicotianamine  (cytosol)

3. 2'-deoxymugineic acid:NAD+ 3''-oxidoreductase
   NAD+ + 2'-Deoxymugineic acid <=> H+ + NADH + 3''-Deamino-3''-oxonicotianamine  (cytosol)

4. 2'-deoxymugineic acid:NADP+ 3''-oxidoreductase
   NADP+ + 2'-Deoxymugineic acid <=> H+ + NADPH + 3''-Deamino-3''-oxonicotianamine  (cytosol)